AGORA2 Bacillus cereus IS195: Fatty acid biosynthesis
Organism: Bacillus cereus IS195
3 reactions and 2 genes.

reaction | equation | compartment | EC | gene rule | PMID
3-Hydroxy-OPC4-CoA :NAD+ Oxidoreductase | 3-Hydroxy-OPC4-CoA + Nicotinamide adenine dinucleotide ⇌ 3-Oxo-OPC4-CoA + proton + Nicotinamide adenine dinucleotide - reduced | cytosol | - | WP_000486346.1 or IGQ_RS05420 | -
3-Hydroxy-OPC6-CoA:NAD+ Oxidoreductase | 3-Hydroxy-OPC6-CoA + Nicotinamide adenine dinucleotide ⇌ 3-Oxo-OPC6-CoA + proton + Nicotinamide adenine dinucleotide - reduced | cytosol | - | WP_000486346.1 or IGQ_RS05420 | -
3-Hydroxy-OPC8-CoA:NAD+ Oxidoreductase | 3-Hydroxy-OPC8-CoA + Nicotinamide adenine dinucleotide ⇌ 3-Oxo-OPC8-CoA + proton + Nicotinamide adenine dinucleotide - reduced | cytosol | - | WP_000486346.1 or IGQ_RS05420 | -

Genes: WP_000486346.1, IGQ_RS05420